Streptomycin biosynthesis in Oribacterium sinus (metagenomic species pangenome msp_0446c)
Subsystem of Gut microbiome atlas model msp_0446c, a genome-scale metabolic model of Oribacterium sinus (metagenomic species pangenome msp_0446c). It holds 7 reactions.
The model file names no subsystems; reactions are grouped by the subsystem or pathway that their identifiers have in BiGG, VMH, KEGG or MetaCyc, so a group may be only a fragment of its pathway.

reaction | equation | compartment | EC | gene rule | PMID
ATP:D-glucose 6-phosphotransferase | ATP + D-Glucose => ADP + D-glucose-6-phosphate | cytosol | 2.7.1.1, 2.7.1.2 | - | -
myo-Inositol:NAD+ 2-oxidoreductase | NADH + H+ + 2-Inosose => NAD + L-Inositol | cytosol | 1.1.1.18 | - | -
1D-myo-Inositol 3-phosphate phosphahydrolase | H2O + Inositol 3-phosphate => Phosphate + H+ + L-Inositol | cytosol | 3.1.3.25 | - | -
dTTP:alpha-D-glucose-1-phosphate thymidylyltransferase | Glucose-1-phosphate + TTP <=> PPi + dTDPglucose | cytosol | 2.7.7.24, 2.7.7.33 | - | -
dTDPglucose 4,6-hydro-lyase | dTDPglucose => H2O + dTDP-4-oxo-6-deoxy-D-glucose | cytosol | 4.2.1.46 | - | -
dTDP-4-dehydro-6-deoxy-D-glucose 3,5-epimerase | dTDP-4-oxo-6-deoxy-D-glucose <=> dTDP-4-oxo-L-rhamnose | cytosol | 5.1.3.13 | - | -
dTDP-6-deoxy-L-mannose:NADP+ 4-oxidoreductase | NADPH + H+ + dTDP-4-oxo-L-rhamnose => NADP + dTDP-rhamnose | cytosol | 1.1.1.133 | - | -